Path2Models BMID000000140491: Glyoxylate and dicarboxylate metabolism
Organism: Streptococcus pneumoniae serotype 2 (strain D39 / NCTC 7466)
13 reactions and 10 genes.
The model assigns no subsystems; reactions are grouped by the KEGG pathway of their KEGG reaction, so a group may be only a fragment of its pathway. Arrows are two-way because the pipeline did not curate directions.

- H(+) + L-glutamine zwitterion + ADP + phosphate ⇌ NH4(+) + ATP + L-glutamate in the intracellular. L-Glutamate:ammonia ligase (ADP-forming) (EC 6.3.1.2), encoded by SPD_0448 or MetaCyc_GIX6_448_MONOMER.
- glycine + (6S)-5,6,7,8-tetrahydrofolate + NAD(+) ⇌ NADH(2-) + CO(2) + NH4(+) + (6R)-5,10-methylenetetrahydrofolate in the intracellular. glycine synthase (EC 1.4.4.2, 1.8.1.4, 2.1.2.10), encoded by MetaCyc_GIX6_1025_MONOMER.
- formate + NAD(+) ⇌ NADH(2-) + CO(2) in the intracellular. Formate:NAD+ oxidoreductase (EC 1.2.1.2), no gene assigned.
- H(+) + NADH(2-) + oxaloacetate ⇌ NAD(+) + (S)-malate in the intracellular. (S)-malate:NAD+ oxidoreductase (EC 1.1.1.299, 1.1.1.37, 1.1.1.38), encoded by MetaCyc_GIX6_1078_MONOMER.
- (6R)-5,10-methylenetetrahydrofolate + H2O + glycine ⇌ L-serine + (6S)-5,6,7,8-tetrahydrofolate in the intracellular. 5,10-Methylenetetrahydrofolate:glycine hydroxymethyltransferase (EC 2.1.2.1), encoded by SPD_0910 or MetaCyc_GIX6_910_MONOMER.
- L-serine + glyoxylate ⇌ glycine + 3-hydroxypyruvate in the intracellular. L-Serine:glyoxylate aminotransferase (EC 2.6.1.45), encoded by SPD_0910.
- H2O + 10-formyltetrahydrofolate(2-) ⇌ H(+) + formate + (6S)-5,6,7,8-tetrahydrofolate in the intracellular. 10-Formyltetrahydrofolate amidohydrolase (EC 3.5.1.10), no gene assigned.
- H(+) + 3-phospho-D-glycerate + ADP ⇌ D-glycerate + ATP in the intracellular. ATP:(R)-glycerate 3-phosphotransferase (EC 2.7.1.31), encoded by SPD_1011 or MetaCyc_GIX6_1010_MONOMER.
- pyruvate + glyoxylate ⇌ 4-hydroxy-2-oxoglutarate(2-) in the intracellular. 4-hydroxy-2-oxoglutarate glyoxylate-lyase (pyruvate-forming) (EC 4.1.1.3, 4.1.2.14, 4.1.3.16), encoded by SPD_0289.
- H2O + 2-phosphonatoglycolate(3-) ⇌ glycolate + phosphate in the intracellular. 2-Phosphoglycolate phosphohydrolase (EC 3.1.3.18), encoded by SPD_0101.
- 2 H2O + dioxygen ⇌ 2 hydrogen peroxide in the intracellular. hydrogen-peroxide:hydrogen-peroxide oxidoreductase (EC 1.11.1.21, 1.11.1.6), no gene assigned.
- H2O + cis-aconitate(3-) ⇌ citrate in the intracellular. citrate hydro-lyase (cis-aconitate-forming) (EC 4.2.1.3, 4.2.1.4), no gene assigned.
- H2O + acetyl-CoA(4-) + oxaloacetate ⇌ H(+) + CoA + citrate in the intracellular. acetyl-CoA:oxaloacetate C-acetyltransferase (thioester-hydrolysing) (EC 2.3.3.1, 2.3.3.3, 4.1.3.7), no gene assigned.

Genes: SPD_0448, MetaCyc_GIX6_448_MONOMER, SPD_1011, MetaCyc_GIX6_1010_MONOMER, SPD_0910, MetaCyc_GIX6_910_MONOMER, SPD_0289, SPD_0101, MetaCyc_GIX6_1078_MONOMER, MetaCyc_GIX6_1025_MONOMER